Nucleotide Salvage Pathway in an organism or community that the file does not name
Subsystem of NT5075 (franciscozorrilla/melanie_screen_GEMs), a genome-scale metabolic model of an organism or community that the file does not name. It holds 85 reactions and 46 genes.
The model file names no subsystems; reactions are grouped by the subsystem or pathway that their identifiers have in BiGG, VMH, KEGG or MetaCyc, so a group may be only a fragment of its pathway.

- AMP + ATP ⇌ 2 ADP in the cytosol. Adenylate kinase (EC 2.7.4.3), encoded by NC_012778_1_300.
- AMP + GTP ⇌ ADP + GDP in the cytosol. Adentylate kinase (GTP) (EC 2.7.4.4), encoded by NC_012778_1_15 or NC_012778_1_300.
- ATP → CAMP + Diphosphate in the cytosol. Adenylate cyclase (EC 4.6.1.1), no gene assigned.
- CAMP + H2O → AMP + H+ in the cytosol. 3',5'-cyclic-nucleotide phosphodiesterase (EC 3.1.4.53), encoded by NC_012780_1_120.
- ADPribose + H2O → AMP + 2 H+ + Alpha-D-Ribose 5-phosphate in the cytosol. ADPribose diphosphatase (EC 3.6.1.13), encoded by NC_012778_1_1044 or NC_012778_1_1378 or NC_012778_1_56 or NC_012780_1_326 or NC_012780_1_521.
- ATP + H+ + H2O → ITP + Ammonium in the cytosol. ATP amine hydrolysis (spontaneous) (EC 3.5.4.18), spontaneous (no gene).
- AMP + ITP ⇌ ADP + IDP in the cytosol. Adentylate kinase (ITP), encoded by NC_012778_1_300.
- H2O + ITP → H+ + IDP + Phosphate in the cytosol. Nucleoside-triphosphatase (ITP) (EC 3.6.1.5), encoded by NC_012778_1_665.
- H2O + ITP → H+ + IMP + Diphosphate in the cytosol. Nucleoside triphosphate pyrophosphorylase (itp) (EC 3.6.1.8), encoded by NC_012778_1_366.
- Cytidine + H+ + H2O → Ammonium + Uridine in the cytosol. Cytidine deaminase (EC 3.5.4.5), encoded by NC_012778_1_901.
- Phosphate + Uridine ⇌ Alpha-D-Ribose 1-phosphate + Uracil in the cytosol. Pyrimidine-nucleoside phosphorylase (uracil) (EC 2.4.2.3), encoded by NC_012778_1_1040.
- Adenosine + Phosphate ⇌ Adenine + Alpha-D-Ribose 1-phosphate in the cytosol. Purine-nucleoside phosphorylase (Adenosine) (EC 2.4.2.1), encoded by NC_012778_1_892.
- Adenine + 5-Phospho-alpha-D-ribose 1-diphosphate → AMP + Diphosphate in the cytosol. Adenine phosphoribosyltransferase (EC 2.4.2.8), encoded by NC_012778_1_891.
- Deoxyadenosine + Phosphate ⇌ 2-Deoxy-D-ribose 1-phosphate + Adenine in the cytosol. Purine-nucleoside phosphorylase (Deoxyadenosine) (EC 2.4.2.1), encoded by NC_012778_1_892.
- Deoxyuridine + Phosphate ⇌ 2-Deoxy-D-ribose 1-phosphate + Uracil in the cytosol. Deoxyuridine phosphorylase (EC 2.4.2.4), encoded by NC_012778_1_1040 or NC_012778_1_892.
- Deoxyguanosine + Phosphate ⇌ 2-Deoxy-D-ribose 1-phosphate + Guanine in the cytosol. Purine-nucleoside phosphorylase (Deoxyguanosine) (EC 2.4.2.4), no gene assigned.
- Deoxyinosine + Phosphate ⇌ 2-Deoxy-D-ribose 1-phosphate + Hypoxanthine in the cytosol. Purine-nucleoside phosphorylase (Deoxyinosine) (EC 2.4.2.4), no gene assigned.
- Phosphate + Thymidine ⇌ 2-Deoxy-D-ribose 1-phosphate + Thymine in the cytosol. Thymidine phosphorylase (EC 2.4.2.4), encoded by NC_012778_1_1040.
- H2O + Hypoxanthine + NAD+ → H+ + NADH + Xanthine in the cytosol. Hypoxanthine dehydrogenase (EC 1.17.1.4), encoded by NC_012778_1_1407 or NC_012778_1_1408.
- H2O + NAD+ + Xanthine → H+ + NADH + Urate in the cytosol. Xanthine dehydrogenase (EC 1.17.1.4), encoded by NC_012778_1_1407 or NC_012778_1_1408.
- 5-Phospho-alpha-D-ribose 1-diphosphate + Xanthine → Diphosphate + Xanthosine 5'-phosphate in the cytosol. Xanthine phosphoribosyltransferase (EC 2.4.2.8), encoded by NC_012778_1_1405.
- Hypoxanthine + 5-Phospho-alpha-D-ribose 1-diphosphate → IMP + Diphosphate in the cytosol. Hypoxanthine phosphoribosyltransferase (Hypoxanthine) (EC 2.4.2.8), encoded by NC_012778_1_1758.
- Inosine + Phosphate ⇌ Hypoxanthine + Alpha-D-Ribose 1-phosphate in the cytosol. Purine-nucleoside phosphorylase (Inosine) (EC 2.4.2.15), no gene assigned.
- Guanine + 5-Phospho-alpha-D-ribose 1-diphosphate → GMP + Diphosphate in the cytosol. Guanine phosphoribosyltransferase (EC 2.4.2.8), encoded by NC_012778_1_1758 or NC_012778_1_891.
- ATP + GMP ⇌ ADP + GDP in the cytosol. Guanylate kinase (GMP:ATP) (EC 2.7.4.8), encoded by NC_012778_1_1056 or NC_012778_1_15 or NC_012778_1_334.
- 5-Phospho-alpha-D-ribose 1-diphosphate + Uracil → Diphosphate + UMP in the cytosol. Uracil phosphoribosyltransferase (EC 2.4.2.9), encoded by NC_012778_1_1181.
- H2O + UMP → Phosphate + Uridine in the cytosol. 5'-nucleotidase (UMP) (EC 3.1.3.5), no gene assigned.
- ATP + Uridine → ADP + H+ + UMP in the cytosol. Uridine kinase  ATPUridine (EC 2.7.1.48), encoded by NC_012778_1_626.
- ATP + UMP ⇌ ADP + UDP in the cytosol. UMP kinase (EC 2.7.4.4), encoded by NC_012778_1_787 or NC_012778_1_857.
- GTP + Uridine → GDP + H+ + UMP in the cytosol. Uridine kinase (GTP:Uridine) (EC 2.7.1.48), encoded by NC_012778_1_626.
- Cytidine + GTP → CMP + GDP + H+ in the cytosol. Cytidine kinase (GTP) (EC 2.7.1.48), encoded by NC_012778_1_626.
- ATP + CMP ⇌ ADP + CDP in the cytosol. Cytidylate kinase (CMP) (EC 2.7.4.25), encoded by NC_012778_1_857.
- CDP + Reduced thioredoxin → DCDP + H2O + Oxidized thioredoxin in the cytosol. Ribonucleoside-diphosphate reductase (CDP) (EC 1.17.4.1), encoded by NC_012780_1_48.
- ATP + DCMP ⇌ ADP + DCDP in the cytosol. Cytidylate kinase (dCMP) (EC 2.7.4.25), encoded by NC_012778_1_857.
- ATP + DAMP ⇌ ADP + DADP in the cytosol. Deoxyadenylate kinase (EC 2.7.4.3), encoded by NC_012778_1_300 or NC_012778_1_65.
- 2 GTP → 2 Diphosphate + Cyclic diguanosine monophosphate in the cytosol. Diguanylate cyclase, encoded by NC_012778_1_1295 or NC_012778_1_1325 or NC_012778_1_1416 or NC_012778_1_1903 or NC_012778_1_483 or NC_012778_1_554 or NC_012780_1_200 or NC_012780_1_553 or NC_012780_1_564 or NC_012780_1_600 or NC_012780_1_601.
- GTP + H+ + H2O → Ammonium + XTP in the cytosol. GTP amine hydrolysis (spontaneous), spontaneous (no gene).
- H2O + XTP → H+ + Diphosphate + Xanthosine 5'-phosphate in the cytosol. Nucleoside triphosphate pyrophosphorylase (xtp) (EC 3.6.1.66), encoded by NC_012778_1_366.
- H2O + 5-Phosphoguanylyl(3->5)guanosine → 2 GMP + H+ in the cytosol. Linear diguanylate phosphodiesterase, no gene assigned.
- H+ + Malonate semialdehyde + NADPH → 3-Hydroxypropanoate + NADP+ in the cytosol. Malonic semialdehyde reductase (EC 1.1.1.298), encoded by NC_012778_1_334.
- ATP + UDP ⇌ ADP + UTP in the cytosol. Nucleoside-diphosphate kinase (ATP:UDP) (EC 2.7.4.6), no gene assigned.
- Reduced thioredoxin + UTP → DUTP + H2O + Oxidized thioredoxin in the cytosol. Ribonucleoside triphosphate reductase  UTP (EC 1.17.4.2), encoded by NC_012778_1_1472.
- DUTP + H2O → DUMP + H+ + Diphosphate in the cytosol. DUTP diphosphatase (EC 3.6.1.23), encoded by NC_012780_1_448.
- DUMP + H2O → Deoxyuridine + Phosphate in the cytosol. 5'-nucleotidase (dUMP) (EC 3.1.3.89), encoded by NC_012778_1_1171.
- DUMP + 5,10-Methylenetetrahydrofolate → 7,8-Dihydrofolate + DTMP in the cytosol. Thymidylate synthase (EC 2.1.1.45), encoded by NC_012782_1_35.
- ATP + DTMP ⇌ ADP + DTDP in the cytosol. DTMP kinase (EC 2.7.4.9), no gene assigned.
- ATP + DTDP ⇌ ADP + DTTP in the cytosol. Nucleoside-diphosphate kinase (ATP:dTDP) (EC 2.7.4.6), no gene assigned.
- DTMP + H2O → Phosphate + Thymidine in the cytosol. 5'-nucleotidase (dTMP) (EC 3.1.3.89), encoded by NC_012778_1_1171.
- ATP + DUMP ⇌ ADP + DUDP in the cytosol. Uridylate kinase (dUMP) (EC 2.7.4.9), encoded by NC_012778_1_787 or NC_012778_1_857.
- UTP + Flavodoxin (reduced) - obsolete → DUTP + H2O + Flavodoxin (oxidized) - obsolete in the cytosol. Ribonucleoside-triphosphate reductase (UTP) (flavodoxin), encoded by NC_012778_1_1472 or (NC_012778_1_1472 and NC_012780_1_447).
- 2 Flavodoxin reduced + 2 H+ + UTP → DUTP + 2 Flavodoxin semi oxidized + H2O in the cytosol. Ribonucleoside-triphosphate reductase (UTP) (flavodoxin), encoded by NC_012778_1_1472 or (NC_012778_1_1472 and NC_012780_1_447).
- ATP + H+ + Nicotinate D-ribonucleotide ⇌ Deamino-NAD+ + Diphosphate in the cytosol. Nicotinate-nucleotide adenylyltransferase (EC 2.7.7.18), encoded by NC_012778_1_939.
- DCMP + H2O → Deoxycytidine + Phosphate in the cytosol. 5'-nucleotidase (dCMP) (EC 3.1.3.89), encoded by NC_012778_1_1171.
- Deoxycytidine + H+ + H2O → Deoxyuridine + Ammonium in the cytosol. Deoxycytidine deaminase (EC 3.5.4.5), encoded by NC_012778_1_901.
- DAMP + H2O → Deoxyadenosine + Phosphate in the cytosol. 5'-nucleotidase (dAMP) (EC 3.1.3.89), encoded by NC_012778_1_1171.
- Deoxyadenosine + H+ + H2O → Deoxyinosine + Ammonium in the cytosol. Deoxyadenosine deaminase (EC 3.5.4.4), encoded by NC_012780_1_456.
- AMP + H2O → Adenosine + Phosphate in the cytosol. 5'-nucleotidase (AMP) (EC 3.1.3.5), no gene assigned.
- Adenosine + H+ + H2O → Inosine + Ammonium in the cytosol. Adenosine deaminase (EC 3.5.4.4), encoded by NC_012780_1_456.
- H2O + Inosine → Hypoxanthine + D-Ribose in the cytosol. Inosine hydrolase (EC 3.2.2.8), no gene assigned.
- ATP + Inosine → ADP + H+ + IMP in the cytosol. Insosine kinase (EC 2.7.1.73), no gene assigned.
- Adenosine + ATP → ADP + AMP + H+ in the cytosol. Adenosine kinase (EC 2.7.1.74), encoded by NC_012778_1_300.
- GTP + H2O → GDP + H+ + Phosphate in the cytosol. Nucleoside-triphosphatase (GTP) (EC 3.6.5.6), encoded by NC_012778_1_665.
- CTP + H2O → CDP + H+ + Phosphate in the cytosol. Nucleoside-triphosphatase (CTP) (EC 3.6.1.5), encoded by NC_012778_1_665.
- GTP + H2O → GMP + H+ + Diphosphate in the cytosol. Nucleoside triphosphate pyrophosphorylase (gtp) (EC 3.6.1.8), encoded by NC_012780_1_322.
- H+ + Phosphoenolpyruvate + UDP → Pyruvate + UTP in the cytosol. Pyruvate kinase(2) (EC 2.7.1.40), no gene assigned.
- ADP + Reduced thioredoxin → DADP + H2O + Oxidized thioredoxin in the cytosol. Ribonucleoside-diphosphate reductase (ADP) (EC 1.17.4.1), encoded by NC_012780_1_48.
- GDP + Reduced thioredoxin → DGDP + H2O + Oxidized thioredoxin in the cytosol. Ribonucleoside-diphosphate reductase (GDP) (EC 1.17.4.1), encoded by NC_012780_1_48.
- ATP + DGMP ⇌ ADP + DGDP in the cytosol. Deoxyguanylate kinase (dGMP:ATP) (EC 2.7.4.8), encoded by NC_012778_1_1056 or NC_012778_1_15 or NC_012778_1_334.
- ATP + DGDP ⇌ ADP + DGTP in the cytosol. Nucleoside-diphosphate kinase (ATP:dGDP) (EC 2.7.4.6), no gene assigned.
- DGTP + H2O → DGMP + H+ + Diphosphate in the cytosol. Nucleoside triphosphate pyrophosphorylase (dgtp) (EC 3.6.1.19), encoded by NC_012780_1_322.
- DGMP + H2O → Deoxyguanosine + Phosphate in the cytosol. 5'-nucleotidase (dGMP) (EC 3.1.3.89), encoded by NC_012778_1_1171.
- DGTP + H2O → Deoxyguanosine + Inorganic triphosphate in the cytosol. Nucleoside triphosphate tripolyhydrolase (EC 3.1.5.1), encoded by NC_012778_1_622.
- Reduced thioredoxin + UDP → DUDP + H2O + Oxidized thioredoxin in the cytosol. Ribonucleoside-diphosphate reductase (UDP) (EC 1.17.4.1), encoded by NC_012780_1_48.
- ATP + Reduced thioredoxin → DATP + H2O + Oxidized thioredoxin in the cytosol. Ribonucleoside triphosphate reductase  ATP (EC 1.17.4.2), encoded by NC_012778_1_1472.
- DATP + H+ + H2O → DITP + Ammonium in the cytosol. DATP amine hydrolysis (spontaneous), spontaneous (no gene).
- DITP + H2O → DIMP + H+ + Diphosphate in the cytosol. Nucleoside triphosphate pyrophosphorylase (ditp) (EC 3.6.1.66), encoded by NC_012778_1_366.
- DIMP + H2O → Deoxyinosine + Phosphate in the cytosol. 5'-nucleotidase (dIMP), encoded by NC_012778_1_1171.
- ATP + Flavodoxin (reduced) - obsolete → DATP + H2O + Flavodoxin (oxidized) - obsolete in the cytosol. Ribonucleoside-triphosphate reductase (ATP) (flavodoxin), encoded by NC_012778_1_1472 or (NC_012778_1_1472 and NC_012780_1_447).
- ATP + 2 Flavodoxin reduced + 2 H+ → DATP + 2 Flavodoxin semi oxidized + H2O in the cytosol. Ribonucleoside-triphosphate reductase (ATP) (flavodoxin), encoded by NC_012778_1_1472 or (NC_012778_1_1472 and NC_012780_1_447).
- GTP + Reduced thioredoxin → DGTP + H2O + Oxidized thioredoxin in the cytosol. Ribonucleoside triphosphate reductase  GTP (EC 1.17.4.2), encoded by NC_012778_1_1472.
- GTP + Flavodoxin (reduced) - obsolete → DGTP + H2O + Flavodoxin (oxidized) - obsolete in the cytosol. Ribonucleoside-triphosphate reductase (GTP) (flavodoxin), encoded by NC_012778_1_1472 or (NC_012778_1_1472 and NC_012780_1_447).
- 2 Flavodoxin reduced + GTP + 2 H+ → DGTP + 2 Flavodoxin semi oxidized + H2O in the cytosol. Ribonucleoside-triphosphate reductase (GTP) (flavodoxin), encoded by NC_012778_1_1472 or (NC_012778_1_1472 and NC_012780_1_447).
- CTP + Reduced thioredoxin → DCTP + H2O + Oxidized thioredoxin in the cytosol. Ribonucleoside triphosphate reductase  CTP (EC 1.17.4.2), encoded by NC_012778_1_1472.
- CTP + Flavodoxin (reduced) - obsolete → DCTP + H2O + Flavodoxin (oxidized) - obsolete in the cytosol. Ribonucleoside-triphosphate reductase (CTP) (flavodoxin), encoded by NC_012778_1_1472 or (NC_012778_1_1472 and NC_012780_1_447).
- CTP + 2 Flavodoxin reduced + 2 H+ → DCTP + 2 Flavodoxin semi oxidized + H2O in the cytosol. Ribonucleoside-triphosphate reductase (CTP) (flavodoxin), encoded by NC_012778_1_1472 or (NC_012778_1_1472 and NC_012780_1_447).